One subsystem of 418136.12 (emmamglass/Bacterial_Pathogens_GENRE_Database), a genome-scale metabolic model of Francisella tularensis subsp. tularensis WY96-3418: 11 reactions and 10 genes.
The model file names no subsystems; reactions are grouped by the subsystem or pathway that their identifiers have in BiGG, VMH, KEGG or MetaCyc, so a group may be only a fragment of its pathway.
Gene identifiers with a prefix, such as ftw:FTW_1161, appear to be sequence matches in KEGG and can belong to other species.

1. 2-C-methyl-D-erythritol 2,4-cyclodiphosphate synthase, EC 4.6.1.12
   2-C-methyl-D-erythritol2-4-cyclodiphosphate + CMP => 2-phospho-4--cytidine5-diphospho-2-C-methyl-D-erythritol  (cytosol)
   Genes: ftw:FTW_1161

2. Cdp-Me Kinase, EC 2.7.1.148
   ATP + 4--cytidine5-diphospho-2-C-methyl-D-erythritol <=> ADP + H+ + 2-phospho-4--cytidine5-diphospho-2-C-methyl-D-erythritol  (cytosol)
   Genes: ftw:FTW_1830

3. 1-Deoxy-D-xylulose-5-phosphate isomeroreductase, EC 1.1.1.267
   NADP + 2-C-methyl-D-erythritol4-phosphate <=> NADPH + H+ + 1-deoxy-D-xylulose5-phosphate  (cytosol)
   Genes: ftu:FTT_1574c

4. (E)-4-hydroxy-3-methylbut-2-en-1-yl-diphosphate:oxidized ferredoxin, EC 1.17.7.1
   2 H+ + 2-C-methyl-D-erythritol2-4-cyclodiphosphate + 2 Reducedferredoxin <=> H2O + 1-Hydroxy-2-methyl-2-butenyl 4-diphosphate + 2 Oxidizedferredoxin  (cytosol)
   Genes: ftw:FTW_1121

5. (E)-4-hydroxy-3-methylbut-2-en-1-yl diphosphate reductase, EC 1.17.1.2
   1-Hydroxy-2-methyl-2-butenyl 4-diphosphate + NADH + H+ => H2O + NAD + DMAPP  (cytosol)
   Genes: ftu:FTT_0833 or sth:STH1670

6. (2E,6E)-farnesyl diphosphate synthetase, EC 2.5.1.1
   DMAPP + Isopentenyldiphosphate => PPi + H+ + Geranyldiphosphate  (cytosol)
   Genes: ftu:FTT_1562

7. (2E,6E)-farnesyl diphosphate synthase, EC 2.5.1.10
   Isopentenyldiphosphate + Geranyldiphosphate => Farnesyldiphosphate + PPi + H+  (cytosol)
   Genes: ftu:FTT_1562

8. (2E,6E)-Farnesyl-Diphosphate:Isopentenyl-Diphosphate Farnesyltranstransferase (Adding 5 Isopentenyl Units), EC 2.5.1.90
   5 Isopentenyldiphosphate + Farnesyldiphosphate => 5 PPi + 5 H+ + Farnesylfarnesylgeraniol  (cytosol)
   Genes: ftu:FTT_1044c

9. (E)-4-hydroxy-3-methylbut-2-en-1-yl diphosphate reductase, EC 1.17.1.2
   NADPH + H+ + 1-Hydroxy-2-methyl-2-butenyl 4-diphosphate => H2O + NADP + Isopentenyldiphosphate  (cytosol)
   Genes: ftu:FTT_0833 or sth:STH1670

10. Di-Trans,Poly-Cis-Decaprenyl-Diphosphate:Isopentenyl-Diphosphate, EC 2.5.1.31
   trans,trans,cis-Geranylgeranyl diphosphate + 7 Isopentenyldiphosphate => 7 PPi + 7 H+ + Bactoprenyl diphosphate  (cytosol)
   Genes: ftq:RO31_0357

11. CAAX protease, EC 3.4.22.-, 3.4.24.84
   S-Farnesyl protein + H2O <=> Peptide + Protein C-terminal S-farnesyl-L-cysteine  (cytosol)
   Genes: ahs:AHALO_1468

Genes: ftu:FTT_1562, ftu:FTT_0833, sth:STH1670, ftw:FTW_1161, ftu:FTT_1044c, ftu:FTT_1574c, ftw:FTW_1121, ahs:AHALO_1468, ftw:FTW_1830, ftq:RO31_0357

Subsystem: Terpenoid backbone biosynthesis